Galactose metabolism in Xanthomonas axonopodis pv. citrumelo F1
Subsystem of Path2Models BMID000000140225, a genome-scale metabolic model of Xanthomonas axonopodis pv. citrumelo F1. It holds 16 reactions and 16 genes.
The model assigns no subsystems; reactions are grouped by the KEGG pathway of their KEGG reaction, so a group may be only a fragment of its pathway. Arrows are two-way because the pipeline did not curate directions.

reaction | equation | compartment | EC | gene rule | PMID
MNXR34277_i: alpha-D-Glucose 1-phosphate 1,6-phosphomutase | alpha-D-glucose 6-phosphate(2-) ⇌ alpha-D-glucose 1-phosphate(2-) | intracellular | 5.4.2.10, 5.4.2.2, 5.4.2.5, 5.4.2.6, 5.4.2.8 | XACM_3474 or XACM_3806 | -
MNXR37123_i: UTP:alpha-D-glucose-1-phosphate uridylyltransferase | H(+) + diphosphate(3-) + UDP-D-glucose(2-) ⇌ H(+) + UTP (3-) + alpha-D-glucose 1-phosphate(2-) | intracellular | 2.7.7.9 | XACM_2300 | -
MNXR59464_i: UTP:D-Tagatose 6-phosphate 1-phosphotransferase | 2 H(+) + D-tagatose 1,6-bisphosphate + UDP ⇌ UTP (3-) + D-tagatofuranose 6-phosphate(2-) | intracellular | 2.7.1.11 | XACM_3327 | -
MNXR4173_i: ATP:D-tagatose-6-phosphate 1-phosphotransferase | H(+) + D-tagatose 1,6-bisphosphate + ADP ⇌ ATP + D-tagatofuranose 6-phosphate(2-) | intracellular | 2.7.1.11, 2.7.1.144, 2.7.1.145, 2.7.1.56 | XACM_3327 | -
MNXR59463_i: CTP:D-Tagatose 6-phosphate 1-phosphotransferase | 2 H(+) + D-tagatose 1,6-bisphosphate + CDP ⇌ CTP(3-) + D-tagatofuranose 6-phosphate(2-) | intracellular | 2.7.1.11 | XACM_3327 | -
MNXR59465_i: ITP:D-Tagatose 6-phosphate 1-phosphotransferase | 2 H(+) + D-tagatose 1,6-bisphosphate + IDP ⇌ ITP(3-) + D-tagatofuranose 6-phosphate(2-) | intracellular | 2.7.1.11 | XACM_3327 | -
MNXR14890_i: ATP:alpha-D-glucose 6-phosphotransferase | H(+) + alpha-D-glucose 6-phosphate(2-) + ADP ⇌ ATP + alpha-D-glucose | intracellular | 2.7.1.1, 2.7.1.2 | XACM_2177 or XACM_2990 or XACM_3040 | -
MNXR14892_i: alpha-D-Glucose 6-phosphate phosphohydrolase | H2O + alpha-D-glucose 6-phosphate(2-) ⇌ phosphate + alpha-D-glucose | intracellular | 3.1.3.9 | XACM_2177 or XACM_2990 or XACM_3040 | -
MNXR33277_i: 2-dehydro-3-deoxy-D-galactonate-6-phosphate D-glyceraldehyde-3-phosphate-lyase (pyruvate-forming) | pyruvate + D-glyceraldehyde 3-phosphate ⇌ 6-phosphonato-2-dehydro-3-deoxy-D-galactate(3-) | intracellular | 4.1.2.21 | XACM_1788 | -
MNXR33792_i: ATP:2-dehydro-3-deoxy-galactonokinase | H(+) + ADP + 6-phosphonato-2-dehydro-3-deoxy-D-galactate(3-) ⇌ 2-dehydro-3-deoxy-D-galactonate + ATP | intracellular | 2.7.1.58 | XACM_1785 | -
MNXR2500_i: D-Galactonate hydro-lyase | D-galactonate ⇌ 2-dehydro-3-deoxy-D-galactonate + H2O | intracellular | 4.2.1.6 | XACM_1787 | -
MNXR55928_i: sucrose glucohydrolase | sucrose + H2O ⇌ beta-D-fructofuranose + D-glucopyranose | intracellular | 3.2.1.10, 3.2.1.20, 3.2.1.26, 3.2.1.48 | XACM_2581 or XACM_2583 or XACM_3207 | -
MNXR55998_i: UDP-glucose 4-epimerase | UDP-D-glucose(2-) ⇌ UDP-alpha-D-galactose | intracellular | 5.1.3.2 | XACM_3632 | -
MNXR35561_i: D-Galactose:NAD+ 1-oxidoreductase | H(+) + NADH(2-) + D-galactono-1,4-lactone ⇌ NAD(+) + D-galactopyranose | intracellular | 1.1.1.48 | XACM_0792 | -
MNXR35563_i: D-Galactose:NADP+ 1-oxidoreductase | H(+) + D-galactono-1,4-lactone + NADPH ⇌ NADP(+) + D-galactopyranose | intracellular | 1.1.1.120, 1.1.1.48 | XACM_0792 | -
MNXR59222_i: Galactan galactohydrolase | H2O + galactan ⇌ galactan + D-galactopyranose | intracellular | 3.2.1.23 | XACM_3000 | -

Genes: XACM_3474, XACM_3806, XACM_2177, XACM_2990, XACM_3040, XACM_2300, XACM_3327, XACM_1788, XACM_2581, XACM_2583, XACM_3207, XACM_3632, XACM_1785, XACM_1787, XACM_0792, XACM_3000